One subsystem of universal_model_io (krotlkpt/D_glgC_FBA), a genome-scale metabolic model of an organism or community that the file does not name: 28 reactions.
The model file names no subsystems; reactions are grouped by the subsystem or pathway that their identifiers have in BiGG, VMH, KEGG or MetaCyc, so a group may be only a fragment of its pathway.

- Choline sulfate + H2O → Choline C5H14NO + H+ + Sulfate in the cytosol. CHOLINE-SULFATASE-RXN (EC 3.1.6.6), no gene assigned.
- L-Carnitine + NAD+ → 3 dehydrocarnitine + H+ + NADH in the cytosol. Carnitine 3 dehydrogenase, no gene assigned.
- 3 dehydrocarnitine + Succinyl-CoA → 3 dehydrocarnitine coenzyme A + Succinate in the cytosol. 3 oxoacid CoA transferase  Succinyl CoA dehydrocarnitine, no gene assigned.
- CoA + 3 dehydrocarnitine coenzyme A → Acetyl-CoA + Glycine betaine coenzyme A in the cytosol. Glycine betaine CoA C acetyltransferase, no gene assigned.
- Glycine betaine coenzyme A + H2O → CoA + Glycine betaine + H+ in the cytosol. Glycine betaine CoA thioesterase, no gene assigned.
- Glycine betaine + H2O + O2 → N,N-Dimethylglycine + Formaldehyde + Hydrogen peroxide in the cytosol. Glycine betaine demethylase, no gene assigned.
- N,N-Dimethylglycine + H2O + NAD+ → Formaldehyde + H+ + NADH + Sarcosine C3H7NO2 in the cytosol. Dimethylglycine dehydrogenase, no gene assigned.
- O2 + Sarcosine C3H7NO2 + 5,6,7,8-Tetrahydrofolate → Glycine + Hydrogen peroxide + 5,10-Methylenetetrahydrofolate in the cytosol. Sarcosine oxidase  tetrahydrofolate dependent, no gene assigned.
- Putrescine + Pyruvate → 4-Aminobutanal + L-Alanine in the cytosol. Putrescine Transaminase  pyruvate, no gene assigned.
- Betaine aldehyde + H2O + NADP+ → Glycine betaine + 2 H+ + NADPH in the cytosol. Betaine-aldehyde dehydrogenase (EC 1.2.1.8), no gene assigned.
- Creatine cytosol + H2O → Sarcosine C3H7NO2 + Urea CH4N2O in the cytosol. Creatinase, no gene assigned.
- Creatinine + H2O + H+ → N Methylhydantoin + Ammonium in the cytosol. Creatinine iminohydrolase, no gene assigned.
- ATP C10H12N5O13P3 + 2 H2O + N Methylhydantoin → N Carbamoylsarcosine + ADP C10H12N5O10P2 + 2 H+ + Phosphate in the cytosol. N methylhydantoinase  ATP hydrolysing, no gene assigned.
- N Carbamoylsarcosine + H2O + 2 H+ → CO2 + Ammonium + Sarcosine C3H7NO2 in the cytosol. N carbamoylsarcosine amidohydrolase, no gene assigned.
- 1 4 Diguanidinobutane + H2O → Agmatine + Urea CH4N2O in the cytosol. 1 4 diguanidinobutane amidinohydrolase, no gene assigned.
- Guanidinoacetate + H2O → Glycine + Urea CH4N2O in the cytosol. Guanidinoacetase, no gene assigned.
- Delta Guanidinovaleric acid + H2O → 5-Aminopentanoate + Urea CH4N2O in the cytosol. Guanidinovalerate amidinohydrolase, no gene assigned.
- Gamma glutamyl gamma delta Aminovalerate acid + H2O → 5-Aminopentanoate + L-Glutamate in the cytosol. Gamma glutamyl delta amino valeric acid hydrolase, no gene assigned.
- ATP C10H12N5O13P3 + L-Glutamate + Spermidine → ADP C10H12N5O10P2 + Gamma glutamyl spermidine + H+ + Phosphate in the cytosol. Gamma glutamyl spermidine synthase, no gene assigned.
- Gamma glutamyl spermidine + H2O + O2 → 1 3 Diaminopropane C3H12N2 + Gamma-glutamyl-gamma-butyraldehyde + Hydrogen peroxide in the cytosol. Gamma glutamyl spermidine oxidase, no gene assigned.
- 1 3 Diaminopropane C3H12N2 + ATP C10H12N5O13P3 + L-Glutamate → ADP C10H12N5O10P2 + Gamma glutamyl diaminopropane + H+ + Phosphate in the cytosol. Gamma glutamyl diaminopropane synthase, no gene assigned.
- Gamma glutamyl diaminopropane + H2O + O2 → Gamma glutamyl beta Aminopropion aldehyde + Hydrogen peroxide + Ammonium in the cytosol. Gamma glutamyl diaminopropane oxidase, no gene assigned.
- Gamma glutamyl beta Aminopropion aldehyde + H2O + NAD+ → Gamma glutamyl gamma beta Aminopropionate + 2 H+ + NADH in the cytosol. Gamma glutamyl beta aminopropionate dehydrogenase, no gene assigned.
- Gamma glutamyl gamma beta Aminopropionate + H2O → Beta-Alanine + L-Glutamate in the cytosol. Gamma glutamyl beta aminopropionic acid hydrolase, no gene assigned.
- 1,5-Diaminopentane + ATP C10H12N5O13P3 + L-Glutamate → ADP C10H12N5O10P2 + Gamma glutamyl cadaverine synthase + H+ + Phosphate in the cytosol. Gamma glutamyl cadaverine synthase, no gene assigned.
- Gamma glutamyl cadaverine synthase + H2O + O2 → Gamma glutamyl delta Aminopentanal + Hydrogen peroxide + Ammonium in the cytosol. Gamma glutamyl cadaverine oxidase, no gene assigned.
- Gamma glutamyl delta Aminopentanal + H2O + NAD+ → Gamma glutamyl gamma delta Aminovalerate acid + 2 H+ + NADH in the cytosol. Gamma glutamyl delta aminovalerate dehydrogenase, no gene assigned.
- Gamma-glutamyl-gamma-butyraldehyde + H2O + NAD+ → Gamma-glutamyl-gamma aminobutyric acid + 2 H+ + NADH in the cytosol. Gamma glutamyl gamma aminobutyric acid dehydrogenase, no gene assigned.

Subsystem: Alternate Carbon and Nitrogen source, Amines and Polyamines Metabolism